A KEGG organism pathway
Organism: Alteromonas australica DE170 (Prokaryotes > Bacteria > other Gammaproteobacteria > Alteromonas)
The steps and any description are KEGG's general ones. This genome's genes are matched to them by orthology.

Reactions:
- epsilon-Caprolactone => 6-Hydroxyhexanoic acid. epsilon-Caprolactone + H2O <=> 6-Hydroxyhexanoic acid (R03751, EC 3.1.1.83). Catalysed by epsilon-lactone hydrolase: EP12_17950.
- 5-Carboxy-2-pentenoyl-CoA => (3S)-3-Hydroxyadipyl-CoA. 5-Carboxy-2-pentenoyl-CoA + H2O <=> (3S)-3-Hydroxyadipyl-CoA (R06942, EC 4.2.1.17). Catalysed by 3-hydroxyacyl-CoA dehydrogenase / enoyl-CoA hydratase / 3-hydroxybutyryl-CoA epimerase: fadJ (EP12_06325); 3-hydroxyacyl-CoA dehydrogenase / enoyl-CoA hydratase / 3-hydroxybutyryl-CoA epimerase / enoyl-CoA isomerase: fadB (EP12_02960).
- (3S)-3-Hydroxyadipyl-CoA => 3-Oxoadipyl-CoA. (3S)-3-Hydroxyadipyl-CoA + NAD+ <=> 3-Oxoadipyl-CoA + NADH + H+ (R06941, EC 1.1.1.35). Catalysed by 3-hydroxyacyl-CoA dehydrogenase / enoyl-CoA hydratase / 3-hydroxybutyryl-CoA epimerase: fadJ; 3-hydroxyacyl-CoA dehydrogenase / enoyl-CoA hydratase / 3-hydroxybutyryl-CoA epimerase / enoyl-CoA isomerase: fadB.

This pathway is Caprolactam degradation - Alteromonas australica DE170.
KEGG pathway aaus00930
Class: Metabolism > Xenobiotics biodegradation and metabolism
